Cell Envelope Biosynthesis in Escherichia coli str. K-12 substr. MG1655
Subsystem of eco_cellfree (igem2016-uoft-drylab/gol_FBA), a genome-scale metabolic model of Escherichia coli str. K-12 substr. MG1655. It holds 123 reactions and 51 genes.

reaction | equation | compartment | EC | gene rule | PMID
3-oxoacyl-[acyl-carrier-protein] reductase (n-C4:0) | Acetoacetyl-ACP + NADPH + H+ <-> (3R)-3-Hydroxyacyl-[acyl-carrier protein] + NADP+ | all | 1.1.1.100 | fabG [b1093] | -
3-hydroxyacyl-[acyl-carrier-protein] dehydratase (n-C4:0) | (3R)-3-Hydroxyacyl-[acyl-carrier protein] -> H2O + But-2-enoyl-[acyl-carrier protein] | all | 4.2.1.58 | fabA [b0954] or fabZ [b0180] | -
enoyl-[acyl-carrier-protein] reductase (NADH) (n-C4:0) | H+ + But-2-enoyl-[acyl-carrier protein] + NADH -> NAD+ + Butyryl-ACP (n-C4:0ACP) | all | 1.3.1.9 | fabI [b1288] | -
3-oxoacyl-[acyl-carrier-protein] synthase (n-C6:0) | Malonyl-[acyl-carrier protein] + H+ + Butyryl-ACP (n-C4:0ACP) -> CO2 + 3-Oxohexanoyl-[acyl-carrier protein] + acyl carrier protein | all | 2.3.1.41 | fabF [b1095] or fabB [b2323] | -
3-oxoacyl-[acyl-carrier-protein] reductase (n-C6:0) | NADPH + 3-Oxohexanoyl-[acyl-carrier protein] + H+ <-> NADP+ + (R)-3-Hydroxyhexanoyl-[acyl-carrier protein] | all | 1.1.1.100 | fabG [b1093] | -
3-hydroxyacyl-[acyl-carrier-protein] dehydratase (n-C6:0) | (R)-3-Hydroxyhexanoyl-[acyl-carrier protein] -> H2O + trans-Hex-2-enoyl-[acyl-carrier protein] | all | 4.2.1.58 | fabA [b0954] or fabZ [b0180] | -
enoyl-[acyl-carrier-protein] reductase (NADH) (n-C6:0) | trans-Hex-2-enoyl-[acyl-carrier protein] + NADH + H+ -> Hexanoyl-ACP (n-C6:0ACP) + NAD+ | all | 1.3.1.9 | fabI [b1288] | -
3-oxoacyl-[acyl-carrier-protein] synthase (n-C8:0) | Malonyl-[acyl-carrier protein] + Hexanoyl-ACP (n-C6:0ACP) + H+ -> CO2 + acyl carrier protein + 3-Oxooctanoyl-[acyl-carrier protein] | all | 2.3.1.41 | fabB [b2323] or fabF [b1095] | -
3-oxoacyl-[acyl-carrier-protein] reductase (n-C8:0) | 3-Oxooctanoyl-[acyl-carrier protein] + NADPH + H+ <-> NADP+ + (R)-3-Hydroxyoctanoyl-[acyl-carrier protein] | all | 1.1.1.100 | fabG [b1093] | -
3-hydroxyacyl-[acyl-carrier-protein] dehydratase (n-C8:0) | (R)-3-Hydroxyoctanoyl-[acyl-carrier protein] -> H2O + trans-Oct-2-enoyl-[acyl-carrier protein] | all | 4.2.1.58 | fabA [b0954] or fabZ [b0180] | -
enoyl-[acyl-carrier-protein] reductase (NADH) (n-C8:0) | H+ + NADH + trans-Oct-2-enoyl-[acyl-carrier protein] -> Octanoyl-ACP (n-C8:0ACP) + NAD+ | all | 1.3.1.9 | fabI [b1288] | -
3-oxoacyl-[acyl-carrier-protein] synthase (n-C10:0) | Malonyl-[acyl-carrier protein] + Octanoyl-ACP (n-C8:0ACP) + H+ -> CO2 + acyl carrier protein + 3-Oxodecanoyl-[acyl-carrier protein] | all | 2.3.1.41 | fabB [b2323] or fabF [b1095] | -
3-oxoacyl-[acyl-carrier-protein] reductase (n-C10:0) | 3-Oxodecanoyl-[acyl-carrier protein] + NADPH + H+ <-> (R)-3-Hydroxydecanoyl-[acyl-carrier protein] + NADP+ | all | 1.1.1.100 | fabG [b1093] | -
3-hydroxyacyl-[acyl-carrier-protein] dehydratase (n-C10:0) | (R)-3-Hydroxydecanoyl-[acyl-carrier protein] -> H2O + trans-Dec-2-enoyl-[acyl-carrier protein] | all | 4.2.1.60 | fabA [b0954] or fabZ [b0180] | -
enoyl-[acyl-carrier-protein] reductase (NADH) (n-C10:0) | NADH + trans-Dec-2-enoyl-[acyl-carrier protein] + H+ -> Decanoyl-ACP (n-C10:0ACP) + NAD+ | all | 1.3.1.9 | fabI [b1288] | -
3-oxoacyl-[acyl-carrier-protein] synthase (n-C12:0) | Malonyl-[acyl-carrier protein] + Decanoyl-ACP (n-C10:0ACP) + H+ -> CO2 + acyl carrier protein + 3-Oxododecanoyl-[acyl-carrier protein] | all | 2.3.1.41 | fabF [b1095] or fabB [b2323] | -
3-oxoacyl-[acyl-carrier-protein] reductase (n-C12:0) | NADPH + H+ + 3-Oxododecanoyl-[acyl-carrier protein] <-> NADP+ + (R)-3-Hydroxydodecanoyl-[acyl-carrier protein] | all | 1.1.1.100 | fabG [b1093] | -
3-hydroxyacyl-[acyl-carrier-protein] dehydratase (n-C12:0) | (R)-3-Hydroxydodecanoyl-[acyl-carrier protein] -> H2O + trans-Dodec-2-enoyl-[acyl-carrier protein] | all | 4.2.1.61 | fabZ [b0180] or fabA [b0954] | -
enoyl-[acyl-carrier-protein] reductase (NADH) (n-C12:0) | H+ + trans-Dodec-2-enoyl-[acyl-carrier protein] + NADH -> NAD+ + Dodecanoyl-ACP (n-C12:0ACP) | all | 1.3.1.9 | fabI [b1288] | -
3-oxoacyl-[acyl-carrier-protein] synthase (n-C14:0) | Malonyl-[acyl-carrier protein] + Dodecanoyl-ACP (n-C12:0ACP) + H+ -> CO2 + acyl carrier protein + 3-Oxotetradecanoyl-[acyl-carrier protein] | all | 2.3.1.41 | fabB [b2323] or fabF [b1095] | -
3-oxoacyl-[acyl-carrier-protein] reductase (n-C14:0) | 3-Oxotetradecanoyl-[acyl-carrier protein] + NADPH + H+ <-> NADP+ + (R)-3-Hydroxytetradecanoyl-[acyl-carrier protein] | all | 1.1.1.100 | fabG [b1093] | -
3-hydroxyacyl-[acyl-carrier-protein] dehydratase (n-C14:0) | (R)-3-Hydroxytetradecanoyl-[acyl-carrier protein] -> H2O + trans-Tetradec-2-enoyl-[acyl-carrier protein] | all | 4.2.1.61 | fabA [b0954] or fabZ [b0180] | -
enoyl-[acyl-carrier-protein] reductase (NADH) (n-C14:0) | NADH + H+ + trans-Tetradec-2-enoyl-[acyl-carrier protein] -> NAD+ + Myristoyl-ACP (n-C14:0ACP) | all | 1.3.1.9 | fabI [b1288] | -
3-oxoacyl-[acyl-carrier-protein] synthase (n-C16:0) | Malonyl-[acyl-carrier protein] + H+ + Myristoyl-ACP (n-C14:0ACP) -> 3-Oxohexadecanoyl-[acyl-carrier protein] + CO2 + acyl carrier protein | all | 2.3.1.41 | fabB [b2323] or fabF [b1095] | -
3-oxoacyl-[acyl-carrier-protein] reductase (n-C16:0) | 3-Oxohexadecanoyl-[acyl-carrier protein] + NADPH + H+ <-> R-3-hydroxypalmitoyl-[acyl-carrier protein] + NADP+ | all | 1.1.1.100 | fabG [b1093] | -
3-hydroxyacyl-[acyl-carrier-protein] dehydratase (n-C16:0) | R-3-hydroxypalmitoyl-[acyl-carrier protein] -> H2O + trans-Hexadec-2-enoyl-[acyl-carrier protein] | all | 4.2.1.61 | fabA [b0954] or fabZ [b0180] | -
enoyl-[acyl-carrier-protein] reductase (NADH) (n-C16:0) | H+ + trans-Hexadec-2-enoyl-[acyl-carrier protein] + NADH -> Palmitoyl-ACP (n-C16:0ACP) + NAD+ | all | 1.3.1.9 | fabI [b1288] | -
3-oxoacyl-[acyl-carrier-protein] synthase (n-C18:0) | Malonyl-[acyl-carrier protein] + H+ + Palmitoyl-ACP (n-C16:0ACP) -> CO2 + acyl carrier protein + 3-Oxooctadecanoyl-[acyl-carrier protein] | all | 2.3.1.41 | fabF [b1095] or fabB [b2323] | -
3-oxoacyl-[acyl-carrier-protein] reductase (n-C18:0) | 3-Oxooctadecanoyl-[acyl-carrier protein] + NADPH + H+ <-> NADP+ + (R)-3-Hydroxyoctadecanoyl-[acyl-carrier protein] | all | 1.1.1.100 | fabG [b1093] | -
3-hydroxyacyl-[acyl-carrier-protein] dehydratase (n-C18:0) | (R)-3-Hydroxyoctadecanoyl-[acyl-carrier protein] -> H2O + trans-octadec-2-enoyl-[acyl-carrier protein] | all | 4.2.1.61 | fabA [b0954] or fabZ [b0180] | -
enoyl-[acyl-carrier-protein] reductase (NADH) (n-C18:0) | NADH + trans-octadec-2-enoyl-[acyl-carrier protein] + H+ -> NAD+ + Octadecanoyl-ACP (n-C18:0ACP) | all | 1.3.1.9 | fabI [b1288] | -
enoyl-[acyl-carrier-protein] reductase (NADPH) (n-C18:0) | NADPH + trans-octadec-2-enoyl-[acyl-carrier protein] + H+ -> NADP+ + Octadecanoyl-ACP (n-C18:0ACP) | all | 1.3.1.10 | fabI [b1288] | -
acyl-[acyl-carrier-protein] synthetase (n-C14:0) | ATP + acyl carrier protein + tetradecanoate (n-C14:0) -> AMP + Diphosphate + Myristoyl-ACP (n-C14:0ACP) | all | 6.2.1.20 | aas [b2836] and acpP [b1094] | -
fatty-acyl-ACP hydrolase | H2O + Myristoyl-ACP (n-C14:0ACP) -> acyl carrier protein + H+ + tetradecanoate (n-C14:0) | all | 3.1.2.14 | acpH [b0404] | -
acyl-[acyl-carrier-protein] synthetase  (n-C14:1) | ATP + acyl carrier protein + tetradecenoate (n-C14:1) -> AMP + Diphosphate + cis-tetradec-7-enoyl-[acyl-carrier protein] (n-C14:1) | all | 6.2.1.20 | aas [b2836] and acpP [b1094] | -
3-oxoacyl-[acyl-carrier-protein] synthase (n-C16:1) | Malonyl-[acyl-carrier protein] + H+ + cis-tetradec-7-enoyl-[acyl-carrier protein] (n-C14:1) -> CO2 + 3-oxo-cis-palm-9-eoyl-[acyl-carrier protein] + acyl carrier protein | all | 2.3.1.41 | fabB [b2323] | -
3-oxoacyl-[acyl-carrier-protein] reductase (n-C16:1) | H+ + 3-oxo-cis-palm-9-eoyl-[acyl-carrier protein] + NADPH -> NADP+ + (R)-3-hydroxy-cis-palm-9-eoyl-[acyl-carrier protein] | all | 1.1.1.100 | fabG [b1093] | -
3-hydroxyacyl-[acyl-carrier-protein] dehydratase (n-C16:1) | (R)-3-hydroxy-cis-palm-9-eoyl-[acyl-carrier protein] -> H2O + trans-3-cis-9-palmitoleoyl-[acyl-carrier protein] | all | 4.2.1.61 | fabZ [b0180] or fabA [b0954] | -
enoyl-[acyl-carrier-protein] reductase (NADH) (n-C16:1) | NADH + H+ + trans-3-cis-9-palmitoleoyl-[acyl-carrier protein] -> cis-hexadec-9-enoyl-[acyl-carrier protein] (n-C16:1) + NAD+ | all | 1.3.1.9 | fabI [b1288] | -
3-oxoacyl-[acyl-carrier-protein] synthase (n-C18:1) | Malonyl-[acyl-carrier protein] + cis-hexadec-9-enoyl-[acyl-carrier protein] (n-C16:1) + H+ -> CO2 + 3-oxo-cis-vacc-11-enoyl-[acyl-carrier protein] + acyl carrier protein | all | 2.3.1.41 | fabF [b1095] | -
3-oxoacyl-[acyl-carrier-protein] reductase (n-C18:1) | NADPH + H+ + 3-oxo-cis-vacc-11-enoyl-[acyl-carrier protein] -> NADP+ + (R)-3-hydroxy-cis-vacc-11-enoyl-[acyl-carrier protein] | all | 1.1.1.100 | fabG [b1093] | -
3-hydroxyacyl-[acyl-carrier-protein] dehydratase (n-C18:1) | (R)-3-hydroxy-cis-vacc-11-enoyl-[acyl-carrier protein] -> H2O + trans-3-cis-11-vacceoyl-[acyl-carrier protein] | all | 4.2.1.61 | fabA [b0954] or fabZ [b0180] | -
enoyl-[acyl-carrier-protein] reductase (NADH) (n-C18:1) | trans-3-cis-11-vacceoyl-[acyl-carrier protein] + NADH + H+ -> cis-octadec-11-enoyl-[acyl-carrier protein] (n-C18:1) + NAD+ | all | 1.3.1.9 | fabI [b1288] | -
enoyl-[acyl-carrier-protein] reductase (NADPH) (n-C18:1) | H+ + trans-3-cis-11-vacceoyl-[acyl-carrier protein] + NADPH -> NADP+ + cis-octadec-11-enoyl-[acyl-carrier protein] (n-C18:1) | all | 1.3.1.10 | fabI [b1288] | -
acyl-[acyl-carrier-protein] synthetase  (n-C16:0) | ATP + Hexadecanoate (n-C16:0) + acyl carrier protein -> AMP + Palmitoyl-ACP (n-C16:0ACP) + Diphosphate | all | 6.2.1.20 | aas [b2836] and acpP [b1094] | -
fatty-acyl-ACP hydrolase | H2O + Palmitoyl-ACP (n-C16:0ACP) -> Hexadecanoate (n-C16:0) + acyl carrier protein + H+ | all | 3.1.2.14 | acpH [b0404] | -
acyl-[acyl-carrier-protein] synthetase  (n-C16:1) | ATP + acyl carrier protein + Hexadecenoate (n-C16:1) -> AMP + cis-hexadec-9-enoyl-[acyl-carrier protein] (n-C16:1) + Diphosphate | all | 6.2.1.20 | aas [b2836] and acpP [b1094] | -
fatty-acyl-ACP hydrolase | H2O + cis-hexadec-9-enoyl-[acyl-carrier protein] (n-C16:1) -> acyl carrier protein + Hexadecenoate (n-C16:1) + H+ | all | 3.1.2.14 | acpH [b0404] | -
acyl-[acyl-carrier-protein] synthetase  (n-C18:1) | octadecenoate (n-C18:1) + acyl carrier protein + ATP -> AMP + Diphosphate + cis-octadec-11-enoyl-[acyl-carrier protein] (n-C18:1) | all | 6.2.1.20 | aas [b2836] and acpP [b1094] | -
acyl-[acyl-carrier-protein] synthetase  (n-C18:0) | ATP + acyl carrier protein + octadecanoate (n-C18:0) -> AMP + Diphosphate + Octadecanoyl-ACP (n-C18:0ACP) | all | 6.2.1.20 | aas [b2836] and acpP [b1094] | -
acyl-[acyl-carrier-protein] synthetase  (n-C12:0) | ATP + acyl carrier protein + Dodecanoate (n-C12:0) -> AMP + Dodecanoyl-ACP (n-C12:0ACP) + Diphosphate | all | 6.2.1.20 | aas [b2836] and acpP [b1094] | -
fatty-acyl-ACP hydrolase | H2O + Dodecanoyl-ACP (n-C12:0ACP) -> acyl carrier protein + Dodecanoate (n-C12:0) + H+ | all | 3.1.2.14 | acpH [b0404] | -
acyl-[acyl-carrier-protein] synthetase  (n-C10:0) | Decanoate (n-C10:0) + acyl carrier protein + ATP -> AMP + Decanoyl-ACP (n-C10:0ACP) + Diphosphate | all | 6.2.1.20 | aas [b2836] and acpP [b1094] | -
fatty-acyl-ACP hydrolase | H2O + Decanoyl-ACP (n-C10:0ACP) -> Decanoate (n-C10:0) + acyl carrier protein + H+ | all | 3.1.2.14 | acpH [b0404] | -
acyl-[acyl-carrier-protein] synthetase  (n-C8:0) | ATP + acyl carrier protein + octanoate (n-C8:0) -> Octanoyl-ACP (n-C8:0ACP) + AMP + Diphosphate | all | 6.2.1.20 | aas [b2836] and acpP [b1094] | -
fatty-acyl-ACP hydrolase | H2O + Octanoyl-ACP (n-C8:0ACP) -> acyl carrier protein + octanoate (n-C8:0) + H+ | all | 3.1.2.14 | acpH [b0404] | -
enoyl-[acyl-carrier-protein] reductase (NADPH) (n-C16:1) | NADPH + H+ + trans-3-cis-9-palmitoleoyl-[acyl-carrier protein] -> cis-hexadec-9-enoyl-[acyl-carrier protein] (n-C16:1) + NADP+ | all | 1.3.1.10 | fabI [b1288] | -
fatty-acyl-ACP hydrolase | H2O + cis-tetradec-7-enoyl-[acyl-carrier protein] (n-C14:1) -> acyl carrier protein + H+ + tetradecenoate (n-C14:1) | all | 3.1.2.14 | acpH [b0404] | -
enoyl-[acyl-carrier-protein] reductase (NADPH) (n-C16:0) | H+ + trans-Hexadec-2-enoyl-[acyl-carrier protein] + NADPH -> NADP+ + Palmitoyl-ACP (n-C16:0ACP) | all | 1.3.1.10 | fabI [b1288] | -
enoyl-[acyl-carrier-protein] reductase (NADPH) (n-C14:0) | NADPH + H+ + trans-Tetradec-2-enoyl-[acyl-carrier protein] -> NADP+ + Myristoyl-ACP (n-C14:0ACP) | all | 1.3.1.10 | fabI [b1288] | -
enoyl-[acyl-carrier-protein] reductase (NADPH) (n-C12:0) | H+ + trans-Dodec-2-enoyl-[acyl-carrier protein] + NADPH -> NADP+ + Dodecanoyl-ACP (n-C12:0ACP) | all | 1.3.1.10 | fabI [b1288] | -
enoyl-[acyl-carrier-protein] reductase (NADPH) (n-C10:0) | NADPH + trans-Dec-2-enoyl-[acyl-carrier protein] + H+ -> NADP+ + Decanoyl-ACP (n-C10:0ACP) | all | 1.3.1.10 | fabI [b1288] | -
trans-2-decenoyl-ACP isomerase | trans-Dec-2-enoyl-[acyl-carrier protein] <-> cis-dec-3-enoyl-[acyl-carrier protein] (n-C10:1) | all | - | fabA [b0954] | -
3-oxoacyl-[acyl-carrier-protein] synthase (n-C12:1) | Malonyl-[acyl-carrier protein] + cis-dec-3-enoyl-[acyl-carrier protein] (n-C10:1) + H+ -> CO2 + acyl carrier protein + 3-oxo-cis-dodec-5-enoyl-[acyl-carrier protein] | all | 2.3.1.41 | fabB [b2323] | -
3-oxoacyl-[acyl-carrier-protein] reductase (n-C12:1) | NADPH + H+ + 3-oxo-cis-dodec-5-enoyl-[acyl-carrier protein] -> (R)-3-hydroxy-cis-dodec-5-enoyl-[acyl-carrier protein] + NADP+ | all | 1.1.1.100 | fabG [b1093] | -
3-hydroxyacyl-[acyl-carrier-protein] dehydratase (n-C12:1) | (R)-3-hydroxy-cis-dodec-5-enoyl-[acyl-carrier protein] -> H2O + trans-3-cis-5-dodecenoyl-[acyl-carrier protein] | all | 4.2.1.61 | fabZ [b0180] or fabA [b0954] | -
enoyl-[acyl-carrier-protein] reductase (NADH) (n-C12:1) | H+ + NADH + trans-3-cis-5-dodecenoyl-[acyl-carrier protein] -> cis-dodec-5-enoyl-[acyl-carrier protein] (n-C12:1) + NAD+ | all | 1.3.1.9 | fabI [b1288] | -
3-oxoacyl-[acyl-carrier-protein] synthase (n-C14:1) | Malonyl-[acyl-carrier protein] + cis-dodec-5-enoyl-[acyl-carrier protein] (n-C12:1) + H+ -> CO2 + acyl carrier protein + 3-oxo-cis-myristol-7-eoyl-[acyl-carrier protein] | all | 2.3.1.41 | fabB [b2323] | -
3-oxoacyl-[acyl-carrier-protein] reductase (n-C14:1) | H+ + 3-oxo-cis-myristol-7-eoyl-[acyl-carrier protein] + NADPH -> NADP+ + (R)-3-hydroxy-cis-myristol-7-eoyl-[acyl-carrier protein] | all | 1.1.1.100 | fabG [b1093] | -
3-hydroxyacyl-[acyl-carrier-protein] dehydratase (n-C14:1) | (R)-3-hydroxy-cis-myristol-7-eoyl-[acyl-carrier protein] -> trans-3-cis-7-myristoleoyl-[acyl-carrier protein] + H2O | all | 4.2.1.61 | fabA [b0954] or fabZ [b0180] | -
enoyl-[acyl-carrier-protein] reductase (NADH) (n-C14:1) | NADH + H+ + trans-3-cis-7-myristoleoyl-[acyl-carrier protein] -> NAD+ + cis-tetradec-7-enoyl-[acyl-carrier protein] (n-C14:1) | all | 1.3.1.9 | fabI [b1288] | -
enoyl-[acyl-carrier-protein] reductase (NADPH) (n-C14:1) | NADPH + H+ + trans-3-cis-7-myristoleoyl-[acyl-carrier protein] -> NADP+ + cis-tetradec-7-enoyl-[acyl-carrier protein] (n-C14:1) | all | 1.3.1.10 | fabI [b1288] | -
enoyl-[acyl-carrier-protein] reductase (NADPH) (n-C12:1) | NADPH + H+ + trans-3-cis-5-dodecenoyl-[acyl-carrier protein] -> cis-dodec-5-enoyl-[acyl-carrier protein] (n-C12:1) + NADP+ | all | 1.3.1.10 | fabI [b1288] | -
enoyl-[acyl-carrier-protein] reductase (NADPH) (n-C8:0) | H+ + NADPH + trans-Oct-2-enoyl-[acyl-carrier protein] -> Octanoyl-ACP (n-C8:0ACP) + NADP+ | all | 1.3.1.10 | fabI [b1288] | -
enoyl-[acyl-carrier-protein] reductase (NADPH) (n-C6:0) | trans-Hex-2-enoyl-[acyl-carrier protein] + NADPH + H+ -> Hexanoyl-ACP (n-C6:0ACP) + NADP+ | all | 1.3.1.10 | fabI [b1288] | -
enoyl-[acyl-carrier-protein] reductase (NADPH) (n-C4:0) | H+ + But-2-enoyl-[acyl-carrier protein] + NADPH -> NADP+ + Butyryl-ACP (n-C4:0ACP) | all | 1.3.1.10 | fabI [b1288] | -
D-alanine-D-alanine ligase (reversible) | ATP + 2 D-Alanine <-> ADP + Phosphate + D-Alanyl-D-alanine + H+ | all | 6.3.2.4 | ddlA [b0381] or ddlB [b0092] | -
UDP-N-acetylmuramoyl-L-alanyl-D-glutamyl-meso-2,6-diaminopimeloyl-D-alanyl-D-alanine synthetase | ATP + D-Alanyl-D-alanine + UDP-N-acetylmuramoyl-L-alanyl-D-gamma-glutamyl-meso-2,6-diaminopimelate -> ADP + UDP-N-acetylmuramoyl-L-alanyl-D-glutamyl-meso-2,6-diaminopimeloyl-D-alanyl-D-alanine + Phosphate + H+ | all | 6.3.2.15 | murF [b0086] | -
phospho-N-acetylmuramoyl-pentapeptide-transferase (meso-2,6-diaminopimelate) | UDP-N-acetylmuramoyl-L-alanyl-D-glutamyl-meso-2,6-diaminopimeloyl-D-alanyl-D-alanine + Undecaprenyl phosphate -> UMP + Undecaprenyl-diphospho-N-acetylmuramoyl-L-alanyl-D-glutamyl-meso-2,6-diaminopimeloyl-D-alanyl-D-alanine | all | 2.7.8.13 | mraY [b0087] | -
UDP-N-acetylglucosamine-N-acetylmuramyl-(pentapeptide)pyrophosphoryl-undecaprenol N-acetylglucosamine transferase | Undecaprenyl-diphospho-N-acetylmuramoyl-L-alanyl-D-glutamyl-meso-2,6-diaminopimeloyl-D-alanyl-D-alanine + UDP-N-acetyl-D-glucosamine -> UDP + H+ + Undecaprenyl-diphospho-N-acetylmuramoyl-(N-acetylglucosamine)-L-ala-D-glu-meso-2,6-diaminopimeloyl-D-ala-D-ala | all | 2.4.1.227 | murG [b0090] | -
Ethanolamine ammonia-lyase | Ethanolamine -> Ammonium + Acetaldehyde | all | 4.3.1.7 | eutC [b2440] and eutB [b2441] | -
fatty-acid-CoA thioesterase (decanoate) | H2O + Decanoyl-CoA (n-C10:0CoA) -> Decanoate (n-C10:0) + H+ + CoA | all | 3.1.2.2 | tesB [b0452] | -
fatty-acid-CoA thioesterase (dodecanoate) | H2O + Dodecanoyl-CoA (n-C12:0CoA) -> CoA + H+ + Dodecanoate (n-C12:0) | all | 3.1.2.2 | tesB [b0452] | -
fatty-acid-CoA thioesterase (tetradecanoate) | H2O + Tetradecanoyl-CoA (n-C14:0CoA) -> CoA + H+ + tetradecanoate (n-C14:0) | all | 3.1.2.2 | tesB [b0452] | -
fatty-acid-CoA thioesterase (tetradecenoate) | H2O + Tetradecenoyl-CoA (n-C14:1CoA) -> CoA + H+ + tetradecenoate (n-C14:1) | all | - | tesB [b0452] | -
fatty-acid-CoA thioesterase (hexadecanoate) | H2O + Palmitoyl-CoA (n-C16:0CoA) -> Hexadecanoate (n-C16:0) + CoA + H+ | all | 3.1.2.2, 3.1.2.22 | tesB [b0452] | -
fatty-acid-CoA thioesterase (hexadecenoate) | H2O + Hexadecenoyl-CoA (n-C16:1CoA) -> Hexadecenoate (n-C16:1) + H+ + CoA | all | - | tesB [b0452] | -
fatty-acid-CoA thioesterase (octadecanoate) | H2O + Stearoyl-CoA (n-C18:0CoA) -> CoA + H+ + octadecanoate (n-C18:0) | all | 3.1.2.2 | tesB [b0452] | -
fatty-acid-CoA thioesterase (octadecenoate) | H2O + Octadecenoyl-CoA (n-C18:1CoA) -> octadecenoate (n-C18:1) + CoA + H+ | all | - | tesB [b0452] | -
fatty-acid-CoA thioesterase (hexanoate) | H2O + Hexanoyl-CoA (n-C6:0CoA) -> H+ + Hexanoate (n-C6:0) + CoA | all | - | tesB [b0452] | -
fatty-acid-CoA thioesterase (octanoate) | H2O + Octanoyl-CoA (n-C8:0CoA) -> CoA + octanoate (n-C8:0) + H+ | all | - | tesB [b0452] | -
glucosamine-1-phosphate N-acetyltransferase | Acetyl-CoA + D-Glucosamine 1-phosphate -> CoA + H+ + N-Acetyl-D-glucosamine 1-phosphate | all | 2.3.1.157 | glmU [b3730] | -
UDP-N-acetylglucosamine diphosphorylase | UTP + H+ + N-Acetyl-D-glucosamine 1-phosphate -> UDP-N-acetyl-D-glucosamine + Diphosphate | all | 2.7.7.23 | glmU [b3730] | -
UDP-N-acetylglucosamine:undecaprenylphosphate N-acetylglucosamine -1-phosphate transferase | UDP-N-acetyl-D-glucosamine + Undecaprenyl phosphate -> Undecaprenyl diphospho N-acetyl-glucosamine + UMP | all | - | wecA [b3784] | -
UDP-N-acetyl-D-mannosaminuronic acid transferase | UDP-N-acetyl-D-mannosaminouronate + Undecaprenyl diphospho N-acetyl-glucosamine -> UDP + H+ + Undecaprenyl-diphospho-N-acetylglucosamine-N-acetylmannosaminuronate | all | 2.4.1.180 | rffM [b3794] | -
dTDP-N-4-acetamido-4,6-dideoxy-D-galactose transferase | dTDP-4-acetamido-4,6-dideoxy-D-galactose + Undecaprenyl-diphospho-N-acetylglucosamine-N-acetylmannosaminuronate -> Undecaprenyl-diphospho N-acetylglucosamine-N-acetylmannosaminuronate-N-acetamido-4,6-dideoxy-D-galactose + H+ + dTDP | all | 2.4.1.325 | wecF [b4481] | -
UDP-N-acetylglucosamine 2-epimerase | UDP-N-acetyl-D-glucosamine <-> UDP-N-acetyl-D-mannosamine | all | 5.1.3.14 | wecB [b3786] | -
UDP-N-acetyl-D-mannosamine oxidoreductase | H2O + UDP-N-acetyl-D-mannosamine + 2 NAD+ -> UDP-N-acetyl-D-mannosaminouronate + 2 NADH + 3 H+ | all | 1.1.1.336 | wecC [b3787] | -
UDP-N-acetylglucosamine 1-carboxyvinyltransferase | UDP-N-acetyl-D-glucosamine + Phosphoenolpyruvate -> Phosphate + UDP-N-acetyl-3-O-(1-carboxyvinyl)-D-glucosamine | all | 2.5.1.7 | murA [b3189] | -
UDP-N-acetylenolpyruvoylglucosamine reductase | NADPH + H+ + UDP-N-acetyl-3-O-(1-carboxyvinyl)-D-glucosamine -> NADP+ + UDP-N-acetylmuramate | all | 1.1.1.158 | murB [b3972] | -
UDP-N-acetylmuramoyl-L-alanine synthetase | ATP + L-Alanine + UDP-N-acetylmuramate -> ADP + Phosphate + H+ + UDP-N-acetylmuramoyl-L-alanine | all | 6.3.2.8 | murC [b0091] | -
UDP-N-acetylmuramoyl-L-alanyl-D-glutamate synthetase | ATP + UDP-N-acetylmuramoyl-L-alanine + D-Glutamate -> ADP + Phosphate + H+ + UDP-N-acetylmuramoyl-L-alanyl-D-glutamate | all | 6.3.2.9 | murD [b0088] | -
UDP-N-acetylmuramoyl-L-alanyl-D-glutamyl-meso-2,6-diaminopimelate synthetase | ATP + meso-2,6-Diaminoheptanedioate + UDP-N-acetylmuramoyl-L-alanyl-D-glutamate -> ADP + Phosphate + H+ + UDP-N-acetylmuramoyl-L-alanyl-D-gamma-glutamyl-meso-2,6-diaminopimelate | all | 6.3.2.13 | murE [b0085] | -
glucose-1-phosphate thymidylyltransferase | dTTP + D-Glucose 1-phosphate + H+ -> dTDPglucose + Diphosphate | all | 2.7.7.24 | rfbA [b2039] or rffH [b3789] | -
dTDPglucose 4,6-dehydratase | dTDPglucose -> dTDP-4-dehydro-6-deoxy-D-glucose + H2O | all | 4.2.1.46 | rffG [b3788] or rfbB [b2041] | -
dTDP-4-amino-4,6-dideoxy-D-glucose transaminase | dTDP-4-dehydro-6-deoxy-D-glucose + L-Glutamate -> 2-Oxoglutarate + dTDP-4-amino-4,6-dideoxy-D-galactose | all | 2.6.1.33 | wecE [b3791] | -
dTDP-4-amino-4,6-dideoxy-D-glucose acetyltransferase | Acetyl-CoA + dTDP-4-amino-4,6-dideoxy-D-galactose -> dTDP-4-acetamido-4,6-dideoxy-D-galactose + CoA + H+ | all | 2.3.1.210 | rffC [b3790] | -
dTDP-4-dehydrorhamnose 3,5-epimerase | dTDP-4-dehydro-6-deoxy-D-glucose -> dTDP-4-dehydro-6-deoxy-L-mannose | all | 5.1.3.13 | rfbC [b2038] | -
dTDP-4-dehydrorhamnose reductase | dTDP-4-dehydro-6-deoxy-L-mannose + NADPH + H+ -> dTDP-L-rhamnose + NADP+ | all | 1.1.1.133 | rfbD [b2040] | -
UTP-glucose-1-phosphate uridylyltransferase (irreversible) | UTP + H+ + D-Glucose 1-phosphate -> UDPglucose + Diphosphate | all | 2.7.7.9 | galU [b1236] | -
UDPglucose 6-dehydrogenase | H2O + UDPglucose + 2 NAD+ -> 2 NADH + 3 H+ + UDP-D-glucuronate | all | 1.1.1.22 | ugd [b2028] | -
glutamine-fructose-6-phosphate transaminase | L-Glutamine + D-Fructose 6-phosphate -> D-Glucosamine 6-phosphate + L-Glutamate | all | 2.6.1.16 | glmS [b3729] | -
phosphoglucosamine mutase | D-Glucosamine 1-phosphate <-> D-Glucosamine 6-phosphate | all | 5.4.2.10 | glmM [b3176] | -
glutamate racemase | D-Glutamate <-> L-Glutamate | all | 5.1.1.3 | murI [b3967] | -
myo-inositol 1-phosphatase | H2O + 1D-myo-Inositol 1-phosphate -> myo-Inositol + Phosphate | all | 3.1.3.25 | suhB [b2533] | -
undecaprenyl-diphosphatase | H2O + Undecaprenyl diphosphate -> Undecaprenyl phosphate + H+ + Phosphate | all | 3.6.1.27 | ybjG [b0841] or pgpB [b1278] or bacA [b3057] | -
UDPgalactopyranose mutase | UDPgalactose -> UDP-D-galacto-1,4-furanose | all | 5.4.99.9 | glf [b2036] | -
GDP-4-dehydro-6-deoxy-D-mannose epimerase | GDP-4-dehydro-6-deoxy-D-mannose -> GDP-4-oxo-L-fucose | all | 5 | fcl [b2052] | -
GDP-4-oxo-L-fucose reductase | NADPH + GDP-4-oxo-L-fucose + H+ -> NADP+ + GDP-L-fucose | all | 1.1.1.271 | fcl [b2052] | -
GDP-mannose mannosyl hydrolase | H2O + GDP-D-mannose -> H+ + D-Mannose + GDP | all | - | gmm [b2051] | -
GDP-mannose phyrophosphatase | GDP-D-mannose + H2O -> D-Mannose 1-phosphate + GMP + 2 H+ | all | 3.6.1.-, 3.6.1.21 | nudK [b2467] | -
mannose-1-phosphate guanylyltransferase (GDP) | D-Mannose 1-phosphate + H+ + GDP -> GDP-D-mannose + Phosphate | all | 2.7.7.22 | cpsB [b2049] | -
GDP-D-mannose dehydratase | GDP-D-mannose -> H2O + GDP-4-dehydro-6-deoxy-D-mannose | all | 4.2.1.47 | gmd [b2053] | -